AGORA 1.03 Bacteroides eggerthii 1_2_48FAA: Butanoate metabolism
Organism: Bacteroides eggerthii 1_2_48FAA
3 reactions and 6 genes.

reaction | equation | compartment | EC | gene rule | PMID
acetoin dehydrogenase complex | (R)-Acetoin + CoA + NAD+ <=> acetaldehyde + Acetyl-CoA + H+ + NADH | cytosol | - | 665953.3.peg.1216 and 665953.3.peg.1218 and 665953.3.peg.1219 and 665953.3.peg.1220 | -
Butyrate kinase, reversible | ATP + butyrate <=> ADP + Butanoyl phosphate | cytosol | 2.7.2.7 | 665953.3.peg.2806 | -
Phosphate butyryltransferase (EC 2.3.1.19) | Butanoyl-CoA + phosphate <=> Butanoyl phosphate + CoA | cytosol | 2.3.1.19 | 665953.3.peg.2807 | -